One subsystem of Path2Models BMID000000142757, a genome-scale metabolic model of Rickettsia prowazekii str. NMRC Madrid E: 6 reactions and 2 genes.
The model assigns no subsystems; reactions are grouped by the KEGG pathway of their KEGG reaction, so a group may be only a fragment of its pathway. Arrows are two-way because the pipeline did not curate directions.

1. 5,10-Methylenetetrahydrofolate:glycine hydroxymethyltransferase, EC 2.1.2.1
   (6R)-5,10-methylenetetrahydrofolate + H2O + glycine <-> L-serine + (6S)-5,6,7,8-tetrahydrofolate  (intracellular)
   Genes: H374_3050
   KEGG R00945

2. RXN-5341.c, EC 3.2.1.21
   H2O + linamarin <-> beta-D-glucose + 2-hydroxy-2-methylpropanenitrile  (intracellular)
   Genes: H374_3490
   KEGG R10040

3. RXN-9674.c, EC 3.2.1.21
   beta-D-glucose + (2R)-2-hydroxy-2-methylbutanenitrile <-> lotaustralin + H2O  (intracellular)
   Genes: H374_3490
   KEGG R10039

4. RXN-9588.c, EC 3.2.1.-, 3.2.1.21
   H2O + dhurrin <-> beta-D-glucose + (S)-4-hydroxymandelonitrile  (intracellular)
   Genes: H374_3490
   KEGG R10035

5. amygdalin beta-glucosidase, EC 3.2.1.117, 3.2.1.21
   H2O + (R)-amygdalin <-> (R)-prunasin + D-glucopyranose  (intracellular)
   Genes: H374_3490
   KEGG R02985

6. (R)-Prunasin beta-D-glucohydrolase, EC 3.2.1.118, 3.2.1.21
   H2O + (R)-prunasin <-> mandelonitrile + D-glucopyranose  (intracellular)
   Genes: H374_3490
   KEGG R02558

Genes: H374_3050, H374_3490

Subsystem: Cyanoamino acid metabolism